1,2-dichlorobenzene degradation in Phenylobacterium zucineum
Subsystem of Phenylobacterium-zucineum (paromita98/RECONSTRUCTION-OF-GENOME-SCALE-METABOLIC-MODEL), a genome-scale metabolic model of Phenylobacterium zucineum. It holds 4 reactions and 1 gene.

1. rxn04646 (rxn04646_c0), EC 1.14.12.26
   H+ + O2 + NADH + Trichlorobenzene A => NAD + 3,4,6-Trichloro-cis-1,2-dihydroxycyclohexa-3,5-diene  (cytosol)
   Genes: NC_011144_1_211762_212964
   KEGG R06831; MetaNetX MNXR110576

2. rxn04671 (rxn04671_c0), EC 1.14.12.26
   H+ + O2 + NADH + Chlorobenzene => NAD + 3-Chloro-cis-1,2-dihydroxycyclohexa-3,5-diene  (cytosol)
   Genes: NC_011144_1_211762_212964
   KEGG R06856; MetaNetX MNXR110595

3. RXN-9853 (rxn25893_c0), EC 1.14.12.26
   H+ + O2 + NADH + 1,3-Dichlorobenzene => NAD + (1R,2S)-3,5-dichlorocyclohexa-3,5-diene-1,2-diol  (cytosol)
   Genes: NC_011144_1_211762_212964

4. RXN-9878 (rxn25906_c0), EC 1.14.12.26
   H+ + O2 + NADH + o-Dichlorobenzene => NAD + (1R,2S)-3,4-dichlorocyclohexa-3,5-diene-1,2-diol  (cytosol)
   Genes: NC_011144_1_211762_212964